# Sulfur cycle - Aeromonas hydrophila MX16A
KEGG pathway aaj01320
Organism: Aeromonas hydrophila MX16A (Prokaryotes > Bacteria > other Gammaproteobacteria > Aeromonas)
Projected from a reference pathway through KEGG orthologs, so not all of it need apply to this organism.
Class: Pathway map

## Assimilatory sulfate reduction, sulfate => H2S (module M00176, complete in this genome)
(1) Sulfate => Adenylyl sulfate. ATP + Sulfate <=> Diphosphate + Adenylyl sulfate (R00529, EC 2.7.7.4). Catalysed by sulfate adenylyltransferase subunit 1: BOQ57_18625; sulfate adenylyltransferase subunit 2: BOQ57_18630.
(2) Adenylyl sulfate => 3'-Phosphoadenylyl sulfate. ATP + Adenylyl sulfate <=> ADP + 3'-Phosphoadenylyl sulfate (R00509, EC 2.7.1.25). Catalysed by adenylylsulfate kinase: BOQ57_18615.
(3) 3'-Phosphoadenylyl sulfate => Sulfite. Thioredoxin + 3'-Phosphoadenylyl sulfate <=> Thioredoxin disulfide + Sulfite + Adenosine 3',5'-bisphosphate (R02021, EC 1.8.4.8). Catalysed by phosphoadenosine phosphosulfate reductase: BOQ57_17265.
(4) Sulfite => Hydrogen sulfide. Hydrogen sulfide + 3 NADP+ + 3 H2O <=> Sulfite + 3 NADPH + 3 H+ (R00858, EC 1.8.1.2). Catalysed by sulfite reductase (NADPH) flavoprotein alpha-component: BOQ57_17255; sulfite reductase (NADPH) hemoprotein beta-component: BOQ57_17260.

## Further reactions
* Hydrogen sulfide => Sulfur. Hydrogen sulfide + 2 Ferricytochrome c <=> Sulfur + 2 Ferrocytochrome c + 2 H+ (R09499, EC 1.8.2.3). Catalysed by cytochrome subunit of sulfide dehydrogenase: BOQ57_14190.
* Hydrogen sulfide => L-Cysteine. O-Acetyl-L-serine + Hydrogen sulfide <=> L-Cysteine + Acetate (R00897, EC 2.5.1.47). Catalysed by cysteine synthase: BOQ57_15570.
* Links Hydrogen sulfide and Sulfur. Hydrogen sulfide + NAD+ <=> Sulfur + NADH + H+ (R10419, EC 1.8.1.18). Catalysed by CoA-dependent NAD(P)H sulfur oxidoreductase: BOQ57_21220.
* Links Hydrogen sulfide and Sulfur. Hydrogen sulfide + NADP+ <=> Sulfur + NADPH + H+ (R10438, EC 1.8.1.18). Catalysed by CoA-dependent NAD(P)H sulfur oxidoreductase: BOQ57_21220.
* Links Tetrathionate and Thiosulfate. Tetrathionate + 2 e- <=> 2 Thiosulfate (R10150). Catalysed by tetrathionate reductase subunit A: BOQ57_16820; tetrathionate reductase subunit B: BOQ57_16830; tetrathionate reductase subunit C: BOQ57_16825.

## Modules complete in this genome
* Cysteine biosynthesis, serine => cysteine (M00021)
* Assimilatory sulfate reduction, sulfate => H2S (M00176)
* Sulfur reduction, sulfur => sulfide (M00986)
